One subsystem of Path2Models BMID000000140578, a genome-scale metabolic model of Mycobacterium sp. (strain Spyr1): 5 reactions and 8 genes.
The model assigns no subsystems; reactions are grouped by the KEGG pathway of their KEGG reaction, so a group may be only a fragment of its pathway. Arrows are two-way because the pipeline did not curate directions.

1. R03898, EC 4.2.1.35
   H2O + citraconate(2-) <=> D-erythro-3-methylmalate(2-)  (intracellular)
   Genes: Mspyr1_35690 or Mspyr1_35700

2. (2R,3S)-3-methylmalate:NAD+ oxidoreductase, EC 1.1.1.85, 1.1.1.n5
   NADH(2-) + CO(2) + 2-oxobutanoate <=> D-erythro-3-methylmalate(2-) + NAD(+)  (intracellular)
   Genes: Mspyr1_35780

3. (R)-2-Methylmalate hydro-lyase, EC 4.2.1.35
   H2O + citraconate(2-) <=> D-citramalate(2-)  (intracellular)
   Genes: Mspyr1_35690 or Mspyr1_35700

4. pyruvate:pyruvate acetaldehydetransferase (decarboxylating), EC 2.2.1.6, 4.1.3.18
   H(+) + 2 pyruvate <=> CO(2) + 2-acetyllactate  (intracellular)
   Genes: Mspyr1_09290 or Mspyr1_35830 or Mspyr1_35840

5. Itaconate:CoA ligase (ADP-forming), EC 6.2.1.5
   CoA + itaconate(2-) + ATP <=> itaconyl-CoA(5-) + ADP + phosphate  (intracellular)
   Genes: Mspyr1_12650 or Mspyr1_12660

Genes: Mspyr1_35690, Mspyr1_35700, Mspyr1_35780, Mspyr1_09290, Mspyr1_35830, Mspyr1_35840, Mspyr1_12650, Mspyr1_12660

Subsystem: C5-Branched dibasic acid metabolism